One subsystem of Shewanella_oneidensis_MR-1_SEED_model (cshenry/fba_tools), a genome-scale metabolic model of Shewanella oneidensis: 12 reactions and 11 genes.
The model file names no subsystems; reactions are grouped by the subsystem or pathway that their identifiers have in BiGG, VMH, KEGG or MetaCyc, so a group may be only a fragment of its pathway.

1. (S)-malate:NAD+ oxidoreductase, EC 1.1.1.299, 1.1.1.37
   NAD + L-Malate <=> NADH + Oxaloacetate + H+  (cytosol_0)
   Genes: fig|211586.9.peg.699 or fig|211586.9.peg.699

2. acetyl CoA oxaloacetate C acetyltransferase thioester hydrolysing, EC 2.3.3.1, 2.3.3.16, 2.3.3.3
   H2O + Acetyl-CoA + Oxaloacetate => CoA + H+ + Citrate  (cytosol_0)
   Genes: fig|211586.9.peg.1727 or fig|211586.9.peg.3795

3. citrate hydro lyase cis aconitate forming, EC 4.2.1.3, 4.2.1.4
   Citrate <=> H2O + cis-Aconitate  (cytosol_0)
   Genes: fig|211586.9.peg.397 or (unknown gene and fig|211586.9.peg.397)

4. isocitrate hydro lyase cis aconitate forming, EC 4.2.1.3
   Isocitrate <=> H2O + cis-Aconitate  (cytosol_0)
   Genes: fig|211586.9.peg.397 or (fig|211586.9.peg.397 and unknown gene)

5. Succinate:CoA ligase (ADP-forming), EC 6.2.1.5
   ATP + CoA + Succinate <=> ADP + Phosphate + Succinyl-CoA  (cytosol_0)
   Genes: fig|211586.9.peg.1734 and fig|211586.9.peg.1735

6. succinyl-CoA:enzyme N6-(dihydrolipoyl)lysine S-succinyltransferase, EC 2.3.1.61
   Succinyl-CoA + Dihydrolipoamide <=> CoA + S-Succinyldihydrolipoamide  (cytosol_0)
   Genes: fig|211586.9.peg.1733

7. 3-Carboxy-1-hydroxypropyl-ThPP:lipoamde, EC 1.2.4.2
   Lipoamide + 3-Carboxy-1-hydroxypropyl-ThPP <=> TPP + S-Succinyldihydrolipoamide  (cytosol_0)
   Genes: fig|211586.9.peg.1732

8. 2-Oxoglutarate:Thiamin diphosphate 2-oxidoreductase(decarboxylating, EC 1.2.4.2
   2-Oxoglutarate + TPP + H+ => CO2 + 3-Carboxy-1-hydroxypropyl-ThPP  (cytosol_0)
   Genes: fig|211586.9.peg.1732

9. Isocitrate:NAD+ oxidoreductase (decarboxylating), EC 1.1.1.286, 1.1.1.41
   NAD + Isocitrate => NADH + CO2 + 2-Oxoglutarate  (cytosol_0)
   Genes: fig|211586.9.peg.1389

10. S malate hydro lyase fumarate forming, EC 4.2.1.2
   L-Malate <=> H2O + Fumarate  (cytosol_0)
   Genes: fig|211586.9.peg.1986

11. Isocitrate:NADP+ oxidoreductase (decarboxylating), EC 1.1.1.42
   NADP + Isocitrate <=> NADPH + H+ + Oxalosuccinate  (cytosol_0)
   Genes: fig|211586.9.peg.2348

12. oxalosuccinate carboxy lyase 2 oxoglutarate forming, EC 1.1.1.42, 4.1.1.-
   H+ + Oxalosuccinate => CO2 + 2-Oxoglutarate  (cytosol_0)
   Genes: fig|211586.9.peg.2348

Subsystem: Citrate cycle (TCA cycle)